One subsystem of AGORA 1.03 Collinsella intestinalis DSM 13280, a genome-scale metabolic model of Collinsella intestinalis DSM 13280: 4 reactions and 1 gene.

- 2-Oxoglutarate + L-isoleucine <=> 3-methyl-2-oxopentanoate + L-glutamate(1-) in the cytosol. Isoleucine Transaminase (EC 2.6.1.42), encoded by 521003.7.peg.1462.
- 2-Oxoglutarate + L-leucine <=> 4-methyl-2-oxopentanoate + L-glutamate(1-) in the cytosol. Leucine Transaminase (EC 2.6.1.42, 2.6.1.6, 2.6.1.67), encoded by 521003.7.peg.1462.
- 2-Oxoglutarate + L-valine <=> 3-methyl-2-oxobutanoate + L-glutamate(1-) in the cytosol. Valine Transaminase (EC 2.6.1.42, 2.6.1.6), encoded by 521003.7.peg.1462.
- 3-Carboxy-4-methyl-2-oxopentanoate + proton => 4-methyl-2-oxopentanoate + carbon dioxide in the cytosol. 2-Oxo-4-methyl-3-carboxypentanoate decarboxylation (EC 1.1.1.85), no gene assigned.

Subsystem: Valine, leucine, and isoleucine metabolism